Lipopolysaccharide biosynthesis in Anaerolinea thermolimosa
Subsystem of 229919.9 (emmamglass/ProbioticsAndWomensHealth), a genome-scale metabolic model of Anaerolinea thermolimosa. It holds 12 reactions and 9 genes.
The model file names no subsystems; reactions are grouped by the subsystem or pathway that their identifiers have in BiGG, VMH, KEGG or MetaCyc, so a group may be only a fragment of its pathway.
The model names genes by KEGG entries, such as sat:SYN_00133. These are probably homologs, not this organism's own genes.

1. LAUROYLACYLTRAN-RXN, EC 2.3.1.-, 2.3.1.241
   kdo2-lipid iva + Dodecanoyl-ACP <-> Lauroyl-KDO2-lipid IV(A) + ACP  (cytosol)
   Genes: sat:SYN_00133

2. (R)-3-Hydroxytetradecanoly-[Acyl-Carrier-Protein]:Udp-N-Acetyl-Glucosamine 3-O-(3-Hydroxytetradecanoyl)Transferase, EC 2.3.1.129
   UDP-N-acetylglucosamine + H+ + HMA <-> UDP-3-O-(beta-hydroxymyristoyl)-N-acetylglucosamine + ACP  (cytosol)
   Genes: eke:EK0264_10620

3. sedoheptulose 7-phosphate isomerase, EC 5.3.1.28
   Sedoheptulose7-phosphate <-> D-Glycero-D-manno-heptose7-phosphate  (cytosol)
   Genes: atm:ANT_15770

4. D-glycero-D-manno-heptose 7-phosphate kinase, EC 2.7.1.167
   D-Glycero-D-manno-heptose7-phosphate + ATP <-> ADP + H+ + D-Glycero-D-manno-heptose1-7-bisphosphate  (cytosol)
   Genes: agl:PYTT_0088

5. D-Glycero-Beta-D-Manno-Heptose 1,7-Bisphosphate 7-Phosphohydrolase, EC 3.1.3.82
   D-Glycero-D-manno-heptose1-7-bisphosphate + H2O <-> D-Glycero-D-manno-heptose1-phosphate + Phosphate  (cytosol)
   Genes: atm:ANT_20000

6. D-glycero-D-manno-hepose 1-phosphate adenyltransferase, EC 2.7.7.70
   ATP + D-Glycero-D-manno-heptose1-phosphate -> ADP-D-glycero-D-manno-heptose + PPi  (cytosol)
   Genes: agl:PYTT_0088

7. D-glycero-alpha-D-manno-heptose 7-phosphate aldose-ketose-isomerase, EC 5.3.1.28
   Sedoheptulose7-phosphate <-> (5R)-5-[(1R)-1-hydroxy-2-(phosphonatooxy)ethyl]-alpha-D-lyxopyranose  (cytosol)
   Genes: atm:ANT_15770

8. ATP:D-glycero-alpha-D-manno-heptose 7-phosphate 1-phosphotransferase, EC 2.7.1.168
   ATP + (5R)-5-[(1R)-1-hydroxy-2-(phosphonatooxy)ethyl]-alpha-D-lyxopyranose <-> (5R)-5-[(1R)-1-hydroxy-2-(phosphonatooxy)ethyl]-1-O-phosphonato-alpha-D-lyxopyranose + ADP + H+  (cytosol)
   Genes: atm:ANT_19990

9. D-Glycero-Alpha-D-Manno-Heptose 1,7-Bisphosphate 7-Phosphohydrolase, EC 3.1.3.83
   (5R)-5-[(1R)-1-hydroxy-2-(phosphonatooxy)ethyl]-1-O-phosphonato-alpha-D-lyxopyranose + H2O <-> 1-O-phosphonato-D-glycero-alpha-D-manno-heptopyranose + Phosphate  (cytosol)
   Genes: atm:ANT_20000

10. CTP:3-deoxy-D-manno-octulosonate cytidylyltransferase, EC 2.7.7.38
   KDO + CTP -> CMP-KDO + PPi + H+  (cytosol)
   Genes: lyj:FKV23_08795

11. Atp:(Kdo)-Lipid Iva 3-Deoxy-Alpha-D-Manno-Oct-2-Ulopyranose 4-Phosphotransferase, EC 2.7.1.166
   KDO-lipid IV(A) + ATP <-> 4-O-Phospho-alpha-Kdo-(2->6)-lipid IVA + ADP + H+  (cytosol)
   Genes: wma:WM2015_1098

12. Udp-2,3-Bis(3-Hydroxytetradecanoyl)Glucosamine:2,3-Bis-(3-Hydroxytetradecanoyl)-Alpha-D-Glucosaminyl-1-Phosphate 2,3-Bis(3-Hydroxytetradecanoyl)-Glucosaminyltransferase, EC 2.4.1.182
   UDP-2,3-bis(3-hydroxytetradecanoyl)glucosamine + Lipid X <-> Lipid A disaccharide + UDP  (cytosol)
   Genes: bacc:BRDCF_p905

Genes: atm:ANT_20000, sat:SYN_00133, agl:PYTT_0088, eke:EK0264_10620, atm:ANT_15770, atm:ANT_19990, lyj:FKV23_08795, wma:WM2015_1098, bacc:BRDCF_p905